One subsystem of 46256.0 (lanl/friendlyNets), a genome-scale metabolic model of Weissella hellenica: 9 reactions and 7 genes.
The model file names no subsystems; reactions are grouped by the subsystem or pathway that their identifiers have in BiGG, VMH, KEGG or MetaCyc, so a group may be only a fragment of its pathway.

1. (R)-Mevalonate:NADP+ oxidoreductase (CoA acylating), EC 1.1.1.34
   2 NADPH + 2 H+ + HMG-CoA → Mevalonic acid + 2 NADP + CoA  (cytosol)
   Genes: WP_042492361.1

2. ATP:(R)-mevalonate 5-phosphotransferase, EC 2.7.1.36
   ATP + Mevalonic acid → 5-phosphomevalonate + ADP + H+  (cytosol)
   Genes: WP_042494084.1

3. ATP:(R)-5-phosphomevalonate phosphotransferase, EC 2.7.4.2
   ATP + H+ + 5-phosphomevalonate → ADP + 5-diphosphomevalonate  (cytosol)
   Genes: WP_042494089.1

4. ATP:(R)-5-diphosphomevalonate carboxy-lyase (adding ATP; isopentenyl-diphosphate-forming), EC 4.1.1.33
   5-diphosphomevalonate + ATP → ADP + Phosphate + CO2 + Isopentenyldiphosphate  (cytosol)
   Genes: WP_042494086.1

5. Isopentenyl-diphosphate delta3-delta2-isomerase, EC 5.3.3.2
   Isopentenyldiphosphate ⇌ DMAPP  (cytosol)
   Genes: WP_042494092.1

6. Dimethylallyl-diphosphate:isopentenyl-diphosphate, EC 2.5.1.1
   Isopentenyldiphosphate + DMAPP → PPi + H+ + Geranyldiphosphate  (cytosol)

7. Geranyl-diphosphate:isopentenyl-diphosphate geranyltrans-transferase, EC 2.5.1.10
   Geranyldiphosphate + Isopentenyldiphosphate → PPi + H+ + Farnesyldiphosphate  (cytosol)
   Genes: WP_147161550.1

8. (2E,6E)-farnesyl-diphosphate:isopentenyl-diphosphate farnesyltranstransferase (adding 4 isopentenyl units), EC 2.5.1.30
   4 Isopentenyldiphosphate + Farnesyldiphosphate → 4 PPi + 4 H+ + all-trans-Heptaprenyl diphosphate  (cytosol)
   Genes: WP_042491883.1

9. (2E,6E)-farnesyl-diphosphate:isopentenyl-diphosphate cistransferase (adding 8 isopentenyl units), EC 2.5.1.31
   7 Isopentenyldiphosphate + trans,trans,cis-Geranylgeranyl diphosphate → 7 PPi + 7 H+ + Bactoprenyl diphosphate  (cytosol)

Subsystem: Terpenoid backbone biosynthesis